Nitrogen metabolism - Acidipropionibacterium acidipropionici CGMCC 1.2230
KEGG pathway aaci00910
Organism: Acidipropionibacterium acidipropionici CGMCC 1.2230 (Prokaryotes > Bacteria > Actinomycetota > Acidipropionibacterium)
Projected from a reference pathway through KEGG orthologs, so not all of it need apply to this organism.
Class: Metabolism > Energy metabolism

[Reactions]
- Nitric oxide => Nitrous oxide. 2 Nitric oxide + 2 Ferrocytochrome c + 2 H+ <=> Nitrous oxide + 2 Ferricytochrome c + H2O (R00294, EC 1.7.2.5). Catalysed by nitric oxide reductase subunit B: ASQ49_06325, ASQ49_08475.
- Nitrate <=> Nitrite. Nitrite + Acceptor + H2O <=> Nitrate + Reduced acceptor (R00798, EC 1.7.99.-). Catalysed by nitrate reductase / nitrite oxidoreductase, beta subunit: narY (ASQ49_03725); nitrate reductase gamma subunit: ASQ49_03715.
- Nitrite => Ammonia. Ammonia + 3 NAD+ + 2 H2O <=> Nitrite + 3 NADH + 3 H+ (R00787, EC 1.7.1.15). Catalysed by nitrite reductase (NADH) small subunit: ASQ49_05660.
- Nitrate => Nitrite. Nitrate + Hydroquinone <=> Nitrite + Quinone + H2O (R09497, EC 1.7.5.1). Catalysed by nitrate reductase / nitrite oxidoreductase, beta subunit: narY; nitrate reductase gamma subunit: ASQ49_03715.
- Carbamoyl phosphate => Carbamate. ATP + Carbamate <=> ADP + Carbamoyl phosphate (R01395, EC 2.7.2.2). Catalysed by carbamate kinase: ASQ49_02080.
- Ammonia => L-Glutamine. ATP + L-Glutamate + Ammonia <=> ADP + Orthophosphate + L-Glutamine (R00253, EC 6.3.1.2). Catalysed by glutamine synthetase: ASQ49_15180, ASQ49_15225.
- L-Glutamate <=> Ammonia. L-Glutamate + NADP+ + H2O <=> 2-Oxoglutarate + Ammonia + NADPH + H+ (R00248, EC 1.4.1.13, 1.4.1.4). Catalysed by glutamate dehydrogenase (NADP+): ASQ49_10880; glutamate synthase (NADPH) large chain: ASQ49_12455; glutamate synthase (NADPH) small chain: gltD (ASQ49_12460).
- L-Glutamine => L-Glutamate. 2 L-Glutamate + NADP+ <=> L-Glutamine + 2-Oxoglutarate + NADPH + H+ (R00114, EC 1.4.1.13). Catalysed by glutamate synthase (NADPH) large chain: ASQ49_12455; glutamate synthase (NADPH) small chain: gltD.
- CO2 => HCO3-. HCO3- + H+ <=> CO2 + H2O (R10092, EC 4.2.1.1). Catalysed by carbonic anhydrase: ASQ49_13450.
- Hydroxylamine => Ammonia. Ammonia + NAD+ + H2O <=> Hydroxylamine + NADH + H+ (R00143, EC 1.7.99.1). Catalysed by hydroxylamine reductase: ASQ49_03755.

[Other genes on the map]
- ASQ49_03735: MFS transporter [K02575]
